One subsystem of ecModel (SysBioChalmers/EnzymeConstrained_humanModels), a genome-scale metabolic model of Homo sapiens: 968 reactions and 57 genes (part 2 of 7).

166. Production of Suberylcarnitine (reversible) (arm)
   CoA + Suberyl Carnitine → pmet_C8DCc_REV  (cytosol)
   Genes: CPT1A or CPT1C

167. Production of Suberylcarnitine (reversible) (No1)
   0.0057438 prot_P50416 [extracellular] + pmet_C8DCc_REV [cytosol] → L-carnitine [cytosol] + Suberyl Coenzyme A [cytosol]
   Genes: CPT1A

168. Production of 3-Hydroxyhexadecanoylcarnitinec (arm)
   L-carnitine + 3-Hydroxyhexadecanoyl Coenzyme A → pmet_C16OHc  (cytosol)
   Genes: CPT1A or CPT1C

169. Production of 3-Hydroxyhexadecanoylcarnitinec (No1)
   0.0057438 prot_P50416 [extracellular] + pmet_C16OHc [cytosol] → CoA [cytosol] + 3-Hydroxyhexadecanoylcarnitine [cytosol]
   Genes: CPT1A

170. Production of 3-Hydroxyhexadecanoylcarnitinec (reversible) (arm)
   CoA + 3-Hydroxyhexadecanoylcarnitine → pmet_C16OHc_REV  (cytosol)
   Genes: CPT1A or CPT1C

171. Production of 3-Hydroxyhexadecanoylcarnitinec (reversible) (No1)
   0.0057438 prot_P50416 [extracellular] + pmet_C16OHc_REV [cytosol] → L-carnitine [cytosol] + 3-Hydroxyhexadecanoyl Coenzyme A [cytosol]
   Genes: CPT1A

172. Transport of 3-Hydroxyhexadecanoylcoa from Mitochondria into the Cytosol (reversible)
   3-Hydroxyhexadecanoyl Coenzyme A [cytosol] → 3-Hydroxyhexadecanoyl Coenzyme A [mitochondria]
   Genes: DBI

173. Transport of 3-Hydroxyhexadecanoylcoa from Mitochondria into the Cytosol
   3-Hydroxyhexadecanoyl Coenzyme A [mitochondria] → 3-Hydroxyhexadecanoyl Coenzyme A [cytosol]
   Genes: DBI

174. Production of 3-Hydroxyoctadecadienoylcarnitine (arm)
   L-carnitine + 3-Hydroxyoctadecadienoyl Coenzyme A → pmet_C182OHc  (cytosol)
   Genes: CPT1A or CPT1C

175. Production of 3-Hydroxyoctadecadienoylcarnitine (No1)
   0.0057438 prot_P50416 [extracellular] + pmet_C182OHc [cytosol] → CoA [cytosol] + 3-Hydroxyoctadecadienoylcarnitine [cytosol]
   Genes: CPT1A

176. Production of 3-Hydroxyoctadecadienoylcarnitine (reversible) (arm)
   CoA + 3-Hydroxyoctadecadienoylcarnitine → pmet_C182OHc_REV  (cytosol)
   Genes: CPT1A or CPT1C

177. Production of 3-Hydroxyoctadecadienoylcarnitine (reversible) (No1)
   0.0057438 prot_P50416 [extracellular] + pmet_C182OHc_REV [cytosol] → L-carnitine [cytosol] + 3-Hydroxyoctadecadienoyl Coenzyme A [cytosol]
   Genes: CPT1A

178. Transport of 3-Hydroxyoctadecadienoyl Coenzyme A from Mitochondria into Cytosol (reversible)
   3-Hydroxyoctadecadienoyl Coenzyme A [cytosol] → 3-Hydroxyoctadecadienoyl Coenzyme A [mitochondria]
   Genes: DBI

179. Transport of 3-Hydroxyoctadecadienoyl Coenzyme A from Mitochondria into Cytosol
   3-Hydroxyoctadecadienoyl Coenzyme A [mitochondria] → 3-Hydroxyoctadecadienoyl Coenzyme A [cytosol]
   Genes: DBI

180. Production of 3-Hydroxyoctadecanoylcarnitine (arm)
   L-carnitine + (S)-3-Hydroxyoctadecanoyl Coenzyme A → pmet_C18OHc  (cytosol)
   Genes: CPT1A or CPT1C

181. Production of 3-Hydroxyoctadecanoylcarnitine (No1)
   0.0057438 prot_P50416 [extracellular] + pmet_C18OHc [cytosol] → CoA [cytosol] + 3-Hydroxyoctadecanoyl Carnitine [cytosol]
   Genes: CPT1A

182. Production of 3-Hydroxyoctadecanoylcarnitine (reversible) (arm)
   CoA + 3-Hydroxyoctadecanoyl Carnitine → pmet_C18OHc_REV  (cytosol)
   Genes: CPT1A or CPT1C

183. Production of 3-Hydroxyoctadecanoylcarnitine (reversible) (No1)
   0.0057438 prot_P50416 [extracellular] + pmet_C18OHc_REV [cytosol] → L-carnitine [cytosol] + (S)-3-Hydroxyoctadecanoyl Coenzyme A [cytosol]
   Genes: CPT1A

184. Transport of (S)-3-Hydroxyoctadecanoyl Coenzyme A from Mitochondria into the Cytosol (reversible)
   (S)-3-Hydroxyoctadecanoyl Coenzyme A [cytosol] → (S)-3-Hydroxyoctadecanoyl Coenzyme A [mitochondria]
   Genes: DBI

185. Transport of (S)-3-Hydroxyoctadecanoyl Coenzyme A from Mitochondria into the Cytosol
   (S)-3-Hydroxyoctadecanoyl Coenzyme A [mitochondria] → (S)-3-Hydroxyoctadecanoyl Coenzyme A [cytosol]
   Genes: DBI

186. Production of 3-Hydroxybytyryl Carnitinec (arm)
   L-carnitine + (R)-3-hydroxybutanoyl-CoA → pmet_C4OHc  (cytosol)
   Genes: CPT1A or CPT1C

187. Production of 3-Hydroxybytyryl Carnitinec (No1)
   0.0057438 prot_P50416 [extracellular] + pmet_C4OHc [cytosol] → CoA [cytosol] + 3-Hydroxy Butyryl Carnitine [cytosol]
   Genes: CPT1A

188. Production of 3-Hydroxybytyryl Carnitinec (reversible) (arm)
   CoA + 3-Hydroxy Butyryl Carnitine → pmet_C4OHc_REV  (cytosol)
   Genes: CPT1A or CPT1C

189. Production of 3-Hydroxybytyryl Carnitinec (reversible) (No1)
   0.0057438 prot_P50416 [extracellular] + pmet_C4OHc_REV [cytosol] → L-carnitine [cytosol] + (R)-3-hydroxybutanoyl-CoA [cytosol]
   Genes: CPT1A

190. Transport of (R)-3-Hydroxybutanoyl Coenzyme A into Cytosol (reversible)
   (R)-3-hydroxybutanoyl-CoA [cytosol] → (R)-3-hydroxybutanoyl-CoA [mitochondria]
   Genes: DBI

191. Transport of (R)-3-Hydroxybutanoyl Coenzyme A into Cytosol
   (R)-3-hydroxybutanoyl-CoA [mitochondria] → (R)-3-hydroxybutanoyl-CoA [cytosol]
   Genes: DBI

192. Production of Tiglylcarnitine (arm)
   L-carnitine + tiglyl-CoA → pmet_C51CPT1  (cytosol)
   Genes: CPT1A or CPT1C

193. Production of Tiglylcarnitine (No1)
   0.0057438 prot_P50416 [extracellular] + pmet_C51CPT1 [cytosol] → CoA [cytosol] + Tiglyl Carnitine [cytosol]
   Genes: CPT1A

194. Production of Tiglylcarnitine (reversible) (arm)
   CoA + Tiglyl Carnitine → pmet_C51CPT1_REV  (cytosol)
   Genes: CPT1A or CPT1C

195. Production of Tiglylcarnitine (reversible) (No1)
   0.0057438 prot_P50416 [extracellular] + pmet_C51CPT1_REV [cytosol] → L-carnitine [cytosol] + tiglyl-CoA [cytosol]
   Genes: CPT1A

196. Production of Hexanoylcarnitine (arm)
   hexanoyl-CoA + L-carnitine → pmet_C60CPT1  (cytosol)
   Genes: CPT1A or CPT1C

197. Production of Hexanoylcarnitine (No1)
   0.0057438 prot_P50416 [extracellular] + pmet_C60CPT1 [cytosol] → CoA [cytosol] + Hexanoyl Carnitine [cytosol]
   Genes: CPT1A

198. Production of Hexanoylcarnitine (reversible) (arm)
   CoA + Hexanoyl Carnitine → pmet_C60CPT1_REV  (cytosol)
   Genes: CPT1A or CPT1C

199. Production of Hexanoylcarnitine (reversible) (No1)
   0.0057438 prot_P50416 [extracellular] + pmet_C60CPT1_REV [cytosol] → hexanoyl-CoA [cytosol] + L-carnitine [cytosol]
   Genes: CPT1A

200. Production of Adipoylcarnitine (arm)
   L-carnitine + Adipoyl Coenzyme A → pmet_C6DCc  (cytosol)
   Genes: CPT1A or CPT1C

201. Production of Adipoylcarnitine (No1)
   0.0057438 prot_P50416 [extracellular] + pmet_C6DCc [cytosol] → CoA [cytosol] + Adipoyl Carnitine [cytosol]
   Genes: CPT1A

202. Production of Adipoylcarnitine (reversible) (arm)
   CoA + Adipoyl Carnitine → pmet_C6DCc_REV  (cytosol)
   Genes: CPT1A or CPT1C

203. Production of Adipoylcarnitine (reversible) (No1)
   0.0057438 prot_P50416 [extracellular] + pmet_C6DCc_REV [cytosol] → L-carnitine [cytosol] + Adipoyl Coenzyme A [cytosol]
   Genes: CPT1A

204. Production of Suberylcarnitine (arm)
   L-carnitine + Suberyl Coenzyme A → pmet_C8DCc  (cytosol)
   Genes: CPT1A or CPT1C

205. Production of Suberylcarnitine (No1)
   0.0057438 prot_P50416 [extracellular] + pmet_C8DCc [cytosol] → CoA [cytosol] + Suberyl Carnitine [cytosol]
   Genes: CPT1A

206. Production of Suberylcarnitine (No2)
   0.0057438 prot_Q8TCG5 [extracellular] + pmet_C8DCc [cytosol] → CoA [cytosol] + Suberyl Carnitine [cytosol]
   Genes: CPT1C

207. Formation of Dodecanedioyl Carnitine (arm)
   L-carnitine + Dodecanedioyl Coenzyme A → pmet_FAOXC12DCc  (cytosol)
   Genes: CPT1A or CPT1C

208. Formation of Dodecanedioyl Carnitine (No1)
   0.0057438 prot_P50416 [extracellular] + pmet_FAOXC12DCc [cytosol] → CoA [cytosol] + Dodecanedioyl Carnitine [cytosol]
   Genes: CPT1A

209. Formation of Dodecanedioyl Carnitine (reversible) (arm)
   CoA + Dodecanedioyl Carnitine → pmet_FAOXC12DCc_REV  (cytosol)
   Genes: CPT1A or CPT1C

210. Formation of Dodecanedioyl Carnitine (reversible) (No1)
   0.0057438 prot_P50416 [extracellular] + pmet_FAOXC12DCc_REV [cytosol] → L-carnitine [cytosol] + Dodecanedioyl Coenzyme A [cytosol]
   Genes: CPT1A

211. Malonylcoa->Malonylcarnitine (arm)
   L-carnitine + malonyl-CoA → pmet_FAOXC3DC  (cytosol)
   Genes: CPT1A or CPT1C

212. Malonylcoa->Malonylcarnitine (No1)
   0.0057438 prot_P50416 [extracellular] + pmet_FAOXC3DC [cytosol] → CoA [cytosol] + Malonyl Carnitine [cytosol]
   Genes: CPT1A

213. Malonylcoa->Malonylcarnitine (reversible) (arm)
   CoA + Malonyl Carnitine → pmet_FAOXC3DC_REV  (cytosol)
   Genes: CPT1A or CPT1C

214. Malonylcoa->Malonylcarnitine (reversible) (No1)
   0.0057438 prot_P50416 [extracellular] + pmet_FAOXC3DC_REV [cytosol] → L-carnitine [cytosol] + malonyl-CoA [cytosol]
   Genes: CPT1A

215. Succ->C4Dcc (arm)
   L-carnitine + succinyl-CoA → pmet_FAOXC4C4DCc  (cytosol)
   Genes: CPT1A or CPT1C

216. Succ->C4Dcc (No1)
   0.0057438 prot_P50416 [extracellular] + pmet_FAOXC4C4DCc [cytosol] → CoA [cytosol] + Succinyl Carnitine [cytosol]
   Genes: CPT1A

217. Succ->C4Dcc (reversible) (arm)
   CoA + Succinyl Carnitine → pmet_FAOXC4C4DCc_REV  (cytosol)
   Genes: CPT1A or CPT1C

218. Succ->C4Dcc (reversible) (No1)
   0.0057438 prot_P50416 [extracellular] + pmet_FAOXC4C4DCc_REV [cytosol] → L-carnitine [cytosol] + succinyl-CoA [cytosol]
   Genes: CPT1A

219. Production of Glutaryl Carnitine (arm)
   H+ + L-carnitine + glutaryl-CoA → pmet_FAOXC5C5DCc  (cytosol)
   Genes: CPT1A or CPT1C

220. Production of Glutaryl Carnitine (No1)
   0.0057438 prot_P50416 [extracellular] + pmet_FAOXC5C5DCc [cytosol] → CoA [cytosol] + Glutaryl Carnitine [cytosol]
   Genes: CPT1A

221. Production of Glutaryl Carnitine (reversible) (arm)
   CoA + Glutaryl Carnitine → pmet_FAOXC5C5DCc_REV  (cytosol)
   Genes: CPT1A or CPT1C

222. Production of Glutaryl Carnitine (reversible) (No1)
   0.0057438 prot_P50416 [extracellular] + pmet_FAOXC5C5DCc_REV [cytosol] → H+ [cytosol] + L-carnitine [cytosol] + glutaryl-CoA [cytosol]
   Genes: CPT1A

223. Transport of Glutaryl Coenzyme A from Mitochondria into Cytosol (reversible)
   glutaryl-CoA [cytosol] → glutaryl-CoA [mitochondria]
   Genes: DBI

224. Transport of Glutaryl Coenzyme A from Mitochondria into Cytosol
   glutaryl-CoA [mitochondria] → glutaryl-CoA [cytosol]
   Genes: DBI

225. (3-Hydroxyisovalerylcoa->3-Hydroxyisovalerylcarnitine) (arm)
   L-carnitine + 3-Hydroxyisovaleryl Coenzyme A → pmet_FAOXC5OHc  (cytosol)
   Genes: CPT1A or CPT1C

226. (3-Hydroxyisovalerylcoa->3-Hydroxyisovalerylcarnitine) (No1)
   0.0057438 prot_P50416 [extracellular] + pmet_FAOXC5OHc [cytosol] → CoA [cytosol] + 3-Hydroxy-Isovaleryl Carnitine [cytosol]
   Genes: CPT1A

227. (3-Hydroxyisovalerylcoa->3-Hydroxyisovalerylcarnitine) (reversible) (arm)
   CoA + 3-Hydroxy-Isovaleryl Carnitine → pmet_FAOXC5OHc_REV  (cytosol)
   Genes: CPT1A or CPT1C

228. (3-Hydroxyisovalerylcoa->3-Hydroxyisovalerylcarnitine) (reversible) (No1)
   0.0057438 prot_P50416 [extracellular] + pmet_FAOXC5OHc_REV [cytosol] → L-carnitine [cytosol] + 3-Hydroxyisovaleryl Coenzyme A [cytosol]
   Genes: CPT1A

229. Transport of 3-Hydroxyisovalerylcoa from Mitochondria into the Cytosol (reversible)
   3-Hydroxyisovaleryl Coenzyme A [cytosol] → 3-Hydroxyisovaleryl Coenzyme A [mitochondria]
   Genes: DBI

230. Transport of 3-Hydroxyisovalerylcoa from Mitochondria into the Cytosol
   3-Hydroxyisovaleryl Coenzyme A [mitochondria] → 3-Hydroxyisovaleryl Coenzyme A [cytosol]
   Genes: DBI

231. Transport of 11-Octadecenoyl Carnitine into the Mitochondrial Matrix (arm)
   L-carnitine + 11-Octadecenoyl Coenzyme A → pmet_OCD11COACPT1  (cytosol)
   Genes: CPT1A or CPT1C

232. Transport of 11-Octadecenoyl Carnitine into the Mitochondrial Matrix (No1)
   0.0057438 prot_P50416 [extracellular] + pmet_OCD11COACPT1 [cytosol] → CoA [cytosol] + 11-Octadecenoyl Carnitine [cytosol]
   Genes: CPT1A

233. Transport of 11-Octadecenoyl Carnitine into the Mitochondrial Matrix
   11-Octadecenoyl Carnitine [cytosol] → 11-Octadecenoyl Carnitine [mitochondria]
   Genes: SLC25A20

234. Transport of 11-Octadecenoyl Carnitine into the Mitochondrial Matrix (reversible)
   11-Octadecenoyl Carnitine [mitochondria] → 11-Octadecenoyl Carnitine [cytosol]
   Genes: SLC25A20

235. Transport of 11-Octadecenoyl Carnitine into the Mitochondrial Matrix (reversible) (arm)
   CoA + 11-Octadecenoyl Carnitine → pmet_OCD11COACPT1_REV  (cytosol)
   Genes: CPT1A or CPT1C

236. Transport of 11-Octadecenoyl Carnitine into the Mitochondrial Matrix (reversible) (No1)
   0.0057438 prot_P50416 [extracellular] + pmet_OCD11COACPT1_REV [cytosol] → L-carnitine [cytosol] + 11-Octadecenoyl Coenzyme A [cytosol]
   Genes: CPT1A

237. Transport of 11-Octadecenoyl Carnitine into the Mitochondrial Matrix (reversible) (No2)
   0.0057438 prot_Q8TCG5 [extracellular] + pmet_OCD11COACPT1_REV [cytosol] → L-carnitine [cytosol] + 11-Octadecenoyl Coenzyme A [cytosol]
   Genes: CPT1C

238. Transport of 11-Octadecenoyl Carnitine into the Mitochondrial Matrix (No1)
   CoA [mitochondria] + 11-Octadecenoyl Carnitine [mitochondria] + 0.0057438 prot_P23786 [extracellular] → L-carnitine [mitochondria] + 11-Octadecenoyl Coenzyme A [mitochondria]
   Genes: CPT2

239. C161 Transport into the Mitochondria (reversible) (No1)
   (2E)-hexadecenoyl-CoA [mitochondria] + L-carnitine [mitochondria] + 0.0057438 prot_P23786 [extracellular] → CoA [mitochondria] + hexadecenoylcarnitine(9) [mitochondria]
   Genes: CPT2

240. C161 Transport into the Mitochondria (No1)
   CoA [mitochondria] + hexadecenoylcarnitine(9) [mitochondria] + 0.0057438 prot_P23786 [extracellular] → (2E)-hexadecenoyl-CoA [mitochondria] + L-carnitine [mitochondria]
   Genes: CPT2

241. Beta Oxidation Fatty Acid (arm)
   (2E)-hexadecenoyl-CoA + 4 CoA + 3 FAD + 4 H2O + 4 NAD+ → pmet_FAOXC161802m  (mitochondria)
   Genes: ACADM or ACADS

242. Beta Oxidation Fatty Acid (No1)
   1.4468e-05 prot_P11310 [extracellular] + pmet_FAOXC161802m [mitochondria] → 4 acetyl-CoA [mitochondria] + 3 FADH2 [mitochondria] + 4 H+ [mitochondria] + 4 NADH [mitochondria] + octanoyl-CoA [mitochondria]
   Genes: ACADM

243. Acetyl Coenzyme A C-Acyltransferase (reversible) (arm)
   acetyl-CoA + Cis-6-Dodecenoyl Coenzyme A → pmet_RE3006M_REV  (mitochondria)
   Genes: HADHA or HADHB or ACAA2

244. Acetyl Coenzyme A C-Acyltransferase (reversible) (No1)
   2.3837e-06 prot_P40939 [extracellular] + pmet_RE3006M_REV [mitochondria] → CoA [mitochondria] + 3-Oxo-Cis-8-Tetradecenoyl Coenzyme A [mitochondria]
   Genes: HADHA

245. Acetyl Coenzyme A C-Acyltransferase (arm)
   CoA + 3-Oxo-Cis-8-Tetradecenoyl Coenzyme A → pmet_RE3006M  (mitochondria)
   Genes: HADHA or HADHB or ACAA2

246. Acetyl Coenzyme A C-Acyltransferase (No1)
   2.3837e-06 prot_P40939 [extracellular] + pmet_RE3006M [mitochondria] → acetyl-CoA [mitochondria] + Cis-6-Dodecenoyl Coenzyme A [mitochondria]
   Genes: HADHA

247. Acyl Coenzyme A Oxidase (No1)
   O2 [mitochondria] + Cis-6-Dodecenoyl Coenzyme A [mitochondria] + 12.8601 prot_Q15067 [extracellular] → H2O2 [mitochondria] + trans,cis-lauro-2,6-dienoyl-CoA [mitochondria]
   Genes: ACOX1

248. Acetyl Coenzyme A C-Acyltransferase (No2)
   1.8769e-05 prot_P55084 [extracellular] + pmet_RE3006M [mitochondria] → acetyl-CoA [mitochondria] + Cis-6-Dodecenoyl Coenzyme A [mitochondria]
   Genes: HADHB

249. Acetyl Coenzyme A C-Acyltransferase (No3)
   1.8769e-05 prot_P42765 [extracellular] + pmet_RE3006M [mitochondria] → acetyl-CoA [mitochondria] + Cis-6-Dodecenoyl Coenzyme A [mitochondria]
   Genes: ACAA2

250. 3-Hydroxyacyl Coenzyme A Dehydrogenase (reversible) (arm)
   H+ + NADH + 3-Oxo-Cis-8-Tetradecenoyl Coenzyme A → pmet_RE3005M_REV  (mitochondria)
   Genes: HSD17B10 or EHHADH or HSD17B4 or HADH

251. 3-Hydroxyacyl Coenzyme A Dehydrogenase (reversible) (No1)
   5.4466e-07 prot_Q99714 [extracellular] + pmet_RE3005M_REV [mitochondria] → NAD+ [mitochondria] + (3S)-3-Hydroxy-Cis-8-Tetradecenoyl Coenzyme A [mitochondria]
   Genes: HSD17B10

252. 3-Hydroxyacyl Coenzyme A Dehydrogenase (arm)
   NAD+ + (3S)-3-Hydroxy-Cis-8-Tetradecenoyl Coenzyme A → pmet_RE3005M  (mitochondria)
   Genes: HSD17B10 or EHHADH or HSD17B4 or HADH

253. 3-Hydroxyacyl Coenzyme A Dehydrogenase (No1)
   1.5288e-07 prot_Q99714 [extracellular] + pmet_RE3005M [mitochondria] → H+ [mitochondria] + NADH [mitochondria] + 3-Oxo-Cis-8-Tetradecenoyl Coenzyme A [mitochondria]
   Genes: HSD17B10

254. 3-Hydroxyacyl Coenzyme A Dehydrogenase (No2)
   1.5288e-07 prot_Q08426 [extracellular] + pmet_RE3005M [mitochondria] → H+ [mitochondria] + NADH [mitochondria] + 3-Oxo-Cis-8-Tetradecenoyl Coenzyme A [mitochondria]
   Genes: EHHADH

255. 3-Hydroxyacyl Coenzyme A Dehydrogenase (No3)
   1.4172e-06 prot_P51659 [extracellular] + pmet_RE3005M [mitochondria] → H+ [mitochondria] + NADH [mitochondria] + 3-Oxo-Cis-8-Tetradecenoyl Coenzyme A [mitochondria]
   Genes: HSD17B4

256. 3-Hydroxyacyl Coenzyme A Dehydrogenase (No4)
   1.5288e-07 prot_Q16836 [extracellular] + pmet_RE3005M [mitochondria] → H+ [mitochondria] + NADH [mitochondria] + 3-Oxo-Cis-8-Tetradecenoyl Coenzyme A [mitochondria]
   Genes: HADH

257. Enoyl Coenzyme A Hydratase (reversible) (arm)
   (3S)-3-Hydroxy-Cis-8-Tetradecenoyl Coenzyme A → pmet_RE3004M_REV  (mitochondria)
   Genes: HADHA or EHHADH or ECHS1 or HADHB

258. Enoyl Coenzyme A Hydratase (reversible) (No1)
   2.3837e-06 prot_P40939 [extracellular] + pmet_RE3004M_REV [mitochondria] → H2O [mitochondria] + Trans-2-Cis-8-Tetradecadienoyl Coenzyme A [mitochondria]
   Genes: HADHA

259. Dodecenoyl Coenzyme A Isomerase (arm)
   Trans-2-Cis-8-Tetradecadienoyl Coenzyme A → pmet_RE3003M  (mitochondria)
   Genes: EHHADH or ECI1 or ECI2

260. Dodecenoyl Coenzyme A Isomerase (No1)
   1.5288e-07 prot_Q08426 [extracellular] + pmet_RE3003M [mitochondria] → Trans-3-Cis-8-Tetradecadienoyl Coenzyme A [mitochondria]
   Genes: EHHADH

261. 2,4-Dienoyl Coenzyme A Reductase (NADPH) (reversible) (No1)
   NADP+ [mitochondria] + Trans-3-Cis-8-Tetradecadienoyl Coenzyme A [mitochondria] + 6.4094e-05 prot_Q16698 [extracellular] → H+ [mitochondria] + NADPH [mitochondria] + Trans-2-Cis,Cis-4,8-Tetradecatrienoyl Coenzyme A [mitochondria]
   Genes: DECR1

262. 2,4-Dienoyl Coenzyme A Reductase (NADPH) (No1)
   H+ [mitochondria] + NADPH [mitochondria] + Trans-2-Cis,Cis-4,8-Tetradecatrienoyl Coenzyme A [mitochondria] + 2.924e-05 prot_Q16698 [extracellular] → NADP+ [mitochondria] + Trans-3-Cis-8-Tetradecadienoyl Coenzyme A [mitochondria]
   Genes: DECR1

263. Dodecenoyl Coenzyme A Isomerase (reversible) (arm)
   Trans-3-Cis-8-Tetradecadienoyl Coenzyme A → pmet_RE3003M_REV  (mitochondria)
   Genes: EHHADH or ECI1 or ECI2

264. Dodecenoyl Coenzyme A Isomerase (reversible) (No1)
   1.5288e-07 prot_Q08426 [extracellular] + pmet_RE3003M_REV [mitochondria] → Trans-2-Cis-8-Tetradecadienoyl Coenzyme A [mitochondria]
   Genes: EHHADH

265. Enoyl Coenzyme A Hydratase (arm)
   H2O + Trans-2-Cis-8-Tetradecadienoyl Coenzyme A → pmet_RE3004M  (mitochondria)
   Genes: HADHA or EHHADH or ECHS1 or HADHB

266. Enoyl Coenzyme A Hydratase (No1)
   2.3837e-06 prot_P40939 [extracellular] + pmet_RE3004M [mitochondria] → (3S)-3-Hydroxy-Cis-8-Tetradecenoyl Coenzyme A [mitochondria]
   Genes: HADHA

267. Enoyl Coenzyme A Hydratase (No2)
   1.5288e-07 prot_Q08426 [extracellular] + pmet_RE3004M [mitochondria] → (3S)-3-Hydroxy-Cis-8-Tetradecenoyl Coenzyme A [mitochondria]
   Genes: EHHADH

268. Enoyl Coenzyme A Hydratase (No3)
   4.9017e-08 prot_P30084 [extracellular] + pmet_RE3004M [mitochondria] → (3S)-3-Hydroxy-Cis-8-Tetradecenoyl Coenzyme A [mitochondria]
   Genes: ECHS1

269. Enoyl Coenzyme A Hydratase (No4)
   1.8769e-05 prot_P55084 [extracellular] + pmet_RE3004M [mitochondria] → (3S)-3-Hydroxy-Cis-8-Tetradecenoyl Coenzyme A [mitochondria]
   Genes: HADHB

270. Dodecenoyl Coenzyme A Isomerase (reversible) (No2)
   1.0175e-05 prot_P42126 [extracellular] + pmet_RE3003M_REV [mitochondria] → Trans-2-Cis-8-Tetradecadienoyl Coenzyme A [mitochondria]
   Genes: ECI1

271. Dodecenoyl Coenzyme A Isomerase (reversible) (No3)
   1.0175e-05 prot_O75521 [extracellular] + pmet_RE3003M_REV [mitochondria] → Trans-2-Cis-8-Tetradecadienoyl Coenzyme A [mitochondria]
   Genes: ECI2

272. RE3000M (reversible) (No1)
   Trans-2-Cis,Cis-4,8-Tetradecatrienoyl Coenzyme A [mitochondria] + 5.6805e-08 prot_Q13011 [extracellular] → (3E,5Z,8Z)-Tetradecatrienoyl Coenzyme A [mitochondria]
   Genes: ECH1

273. RE3000M (No1)
   (3E,5Z,8Z)-Tetradecatrienoyl Coenzyme A [mitochondria] + 5.6805e-08 prot_Q13011 [extracellular] → Trans-2-Cis,Cis-4,8-Tetradecatrienoyl Coenzyme A [mitochondria]
   Genes: ECH1

274. Dodecenoyl Coenzyme A Isomerase (reversible) (arm)
   (3E,5Z,8Z)-Tetradecatrienoyl Coenzyme A → pmet_RE2999M_REV  (mitochondria)
   Genes: EHHADH or ECI1 or ECI2

275. Dodecenoyl Coenzyme A Isomerase (reversible) (No1)
   1.5288e-07 prot_Q08426 [extracellular] + pmet_RE2999M_REV [mitochondria] → trans-2-cis,cis-5,8-tetradecatrienoyl-CoA [mitochondria]
   Genes: EHHADH

276. Dodecenoyl Coenzyme A Isomerase (arm)
   trans-2-cis,cis-5,8-tetradecatrienoyl-CoA → pmet_RE2999M  (mitochondria)
   Genes: EHHADH or ECI1 or ECI2

277. Dodecenoyl Coenzyme A Isomerase (No1)
   1.5288e-07 prot_Q08426 [extracellular] + pmet_RE2999M [mitochondria] → (3E,5Z,8Z)-Tetradecatrienoyl Coenzyme A [mitochondria]
   Genes: EHHADH

278. Dodecenoyl Coenzyme A Isomerase (No2)
   1.0175e-05 prot_P42126 [extracellular] + pmet_RE2999M [mitochondria] → (3E,5Z,8Z)-Tetradecatrienoyl Coenzyme A [mitochondria]
   Genes: ECI1

279. Dodecenoyl Coenzyme A Isomerase (No3)
   1.0175e-05 prot_O75521 [extracellular] + pmet_RE2999M [mitochondria] → (3E,5Z,8Z)-Tetradecatrienoyl Coenzyme A [mitochondria]
   Genes: ECI2

280. Dodecenoyl Coenzyme A Isomerase (reversible) (No2)
   1.0175e-05 prot_P42126 [extracellular] + pmet_RE2999M_REV [mitochondria] → trans-2-cis,cis-5,8-tetradecatrienoyl-CoA [mitochondria]
   Genes: ECI1

281. Dodecenoyl Coenzyme A Isomerase (reversible) (No3)
   1.0175e-05 prot_O75521 [extracellular] + pmet_RE2999M_REV [mitochondria] → trans-2-cis,cis-5,8-tetradecatrienoyl-CoA [mitochondria]
   Genes: ECI2

282. Dodecenoyl Coenzyme A Isomerase (No2)
   1.0175e-05 prot_P42126 [extracellular] + pmet_RE3003M [mitochondria] → Trans-3-Cis-8-Tetradecadienoyl Coenzyme A [mitochondria]
   Genes: ECI1

283. Dodecenoyl Coenzyme A Isomerase (No3)
   1.0175e-05 prot_O75521 [extracellular] + pmet_RE3003M [mitochondria] → Trans-3-Cis-8-Tetradecadienoyl Coenzyme A [mitochondria]
   Genes: ECI2

284. Enoyl Coenzyme A Hydratase (reversible) (No2)
   1.5288e-07 prot_Q08426 [extracellular] + pmet_RE3004M_REV [mitochondria] → H2O [mitochondria] + Trans-2-Cis-8-Tetradecadienoyl Coenzyme A [mitochondria]
   Genes: EHHADH

285. Enoyl Coenzyme A Hydratase (reversible) (No3)
   4.9017e-08 prot_P30084 [extracellular] + pmet_RE3004M_REV [mitochondria] → H2O [mitochondria] + Trans-2-Cis-8-Tetradecadienoyl Coenzyme A [mitochondria]
   Genes: ECHS1

286. Enoyl Coenzyme A Hydratase (reversible) (No4)
   1.8769e-05 prot_P55084 [extracellular] + pmet_RE3004M_REV [mitochondria] → H2O [mitochondria] + Trans-2-Cis-8-Tetradecadienoyl Coenzyme A [mitochondria]
   Genes: HADHB

287. 3-Hydroxyacyl Coenzyme A Dehydrogenase (reversible) (No2)
   5.4466e-07 prot_Q08426 [extracellular] + pmet_RE3005M_REV [mitochondria] → NAD+ [mitochondria] + (3S)-3-Hydroxy-Cis-8-Tetradecenoyl Coenzyme A [mitochondria]
   Genes: EHHADH

288. 3-Hydroxyacyl Coenzyme A Dehydrogenase (reversible) (No3)
   1.4172e-06 prot_P51659 [extracellular] + pmet_RE3005M_REV [mitochondria] → NAD+ [mitochondria] + (3S)-3-Hydroxy-Cis-8-Tetradecenoyl Coenzyme A [mitochondria]
   Genes: HSD17B4

289. 3-Hydroxyacyl Coenzyme A Dehydrogenase (reversible) (No4)
   5.4466e-07 prot_Q16836 [extracellular] + pmet_RE3005M_REV [mitochondria] → NAD+ [mitochondria] + (3S)-3-Hydroxy-Cis-8-Tetradecenoyl Coenzyme A [mitochondria]
   Genes: HADH

290. Acetyl Coenzyme A C-Acyltransferase (reversible) (No2)
   0.00019841 prot_P55084 [extracellular] + pmet_RE3006M_REV [mitochondria] → CoA [mitochondria] + 3-Oxo-Cis-8-Tetradecenoyl Coenzyme A [mitochondria]
   Genes: HADHB

291. Acetyl Coenzyme A C-Acyltransferase (reversible) (No3)
   0.00019841 prot_P42765 [extracellular] + pmet_RE3006M_REV [mitochondria] → CoA [mitochondria] + 3-Oxo-Cis-8-Tetradecenoyl Coenzyme A [mitochondria]
   Genes: ACAA2

292. Beta Oxidation of Med/Long Chain Fatty Acid (arm)
   3 CoA + 3 FAD + 3 H2O + 3 NAD+ + octanoyl-CoA → pmet_FAOXC80  (mitochondria)
   Genes: ACADM or ACADS

293. Beta Oxidation of Med/Long Chain Fatty Acid (No1)
   1.4468e-05 prot_P11310 [extracellular] + pmet_FAOXC80 [mitochondria] → 4 acetyl-CoA [mitochondria] + 3 FADH2 [mitochondria] + 3 H+ [mitochondria] + 3 NADH [mitochondria]
   Genes: ACADM

294. Beta Oxidation of Med/Long Chain Fatty Acid (No2)
   0.0027778 prot_P16219 [extracellular] + pmet_FAOXC80 [mitochondria] → 4 acetyl-CoA [mitochondria] + 3 FADH2 [mitochondria] + 3 H+ [mitochondria] + 3 NADH [mitochondria]
   Genes: ACADS

295. Trans-Oct-2-Enoyl Coenzyme A Reductase (arm)
   NADP+ + octanoyl-CoA → pmet_r0633  (mitochondria)
   Genes: PECR or MECR

296. Trans-Oct-2-Enoyl Coenzyme A Reductase (No1)
   8.7627e-05 prot_Q9BY49 [extracellular] + pmet_r0633 [mitochondria] → (2E)-octenoyl-CoA [mitochondria] + H+ [mitochondria] + NADPH [mitochondria]
   Genes: PECR

297. Trans-Oct-2-Enoyl Coenzyme A Reductase (reversible) (arm)
   (2E)-octenoyl-CoA + H+ + NADPH → pmet_r0633_REV  (mitochondria)
   Genes: PECR or MECR

298. Trans-Oct-2-Enoyl Coenzyme A Reductase (reversible) (No1)
   8.7627e-05 prot_Q9BY49 [extracellular] + pmet_r0633_REV [mitochondria] → NADP+ [mitochondria] + octanoyl-CoA [mitochondria]
   Genes: PECR

299. Acyl-CoA Oxidase (arm)
   octanoyl-CoA + ubiquinone → pmet_r1448  (mitochondria)
   Genes: ACOX3 or ACOX1

300. Acyl-CoA Oxidase (No1)
   8.0051e-05 prot_O15254 [extracellular] + pmet_r1448 [mitochondria] → (2E)-octenoyl-CoA [mitochondria] + ubiquinol [mitochondria]
   Genes: ACOX3

301. Acyl-CoA Oxidase (No2)
   8.0051e-05 prot_Q15067 [extracellular] + pmet_r1448 [mitochondria] → (2E)-octenoyl-CoA [mitochondria] + ubiquinol [mitochondria]
   Genes: ACOX1

302. Fatty Acid Beta Oxidation (C8->C6), Mitochondrial (No1)
   CoA [mitochondria] + FAD [mitochondria] + H2O [mitochondria] + NAD+ [mitochondria] + octanoyl-CoA [mitochondria] + 1.5288e-07 prot_P11310 [extracellular] + 1.5288e-07 prot_P30084 [extracellular] + 1.5288e-07 prot_Q16836 [extracellular] + 1.5288e-07 prot_P42765 [extracellular] → acetyl-CoA [mitochondria] + FADH2 [mitochondria] + H+ [mitochondria] + hexanoyl-CoA [mitochondria] + NADH [mitochondria]
   Genes: ACADM and ECHS1 and HADH and ACAA2

303. Acyl-CoA Oxidase (arm)
   hexanoyl-CoA + ubiquinone → pmet_r1450  (mitochondria)
   Genes: ACOX3 or ACOX1

304. Acyl-CoA Oxidase (No1)
   0.0031211 prot_O15254 [extracellular] + pmet_r1450 [mitochondria] → (2E)-hexenoyl-CoA [mitochondria] + ubiquinol [mitochondria]
   Genes: ACOX3

305. Trans-Hex-2-Enoyl Coenzyme A Reductase (arm)
   (2E)-hexenoyl-CoA + H+ + NADPH → pmet_r0791  (mitochondria)
   Genes: PECR or MECR

306. Trans-Hex-2-Enoyl Coenzyme A Reductase (No1)
   8.7627e-05 prot_Q9BY49 [extracellular] + pmet_r0791 [mitochondria] → hexanoyl-CoA [mitochondria] + NADP+ [mitochondria]
   Genes: PECR

307. Fatty Acid Beta Oxidation (C6->C4), Mitochondrial (No1)
   CoA [mitochondria] + FAD [mitochondria] + H2O [mitochondria] + hexanoyl-CoA [mitochondria] + NAD+ [mitochondria] + 1.5288e-07 prot_P11310 [extracellular] + 1.5288e-07 prot_P30084 [extracellular] + 1.5288e-07 prot_Q16836 [extracellular] + 1.5288e-07 prot_P42765 [extracellular] → acetyl-CoA [mitochondria] + butyryl-CoA [mitochondria] + FADH2 [mitochondria] + H+ [mitochondria] + NADH [mitochondria]
   Genes: ACADM and ECHS1 and HADH and ACAA2

308. Fatty Acid Beta Oxidation (C4->C2), Mitochondrial (No1)
   butyryl-CoA [mitochondria] + CoA [mitochondria] + FAD [mitochondria] + H2O [mitochondria] + NAD+ [mitochondria] + 1.5288e-07 prot_P16219 [extracellular] + 1.5288e-07 prot_P30084 [extracellular] + 1.5288e-07 prot_Q16836 [extracellular] + 1.5288e-07 prot_P42765 [extracellular] → 2 acetyl-CoA [mitochondria] + FADH2 [mitochondria] + H+ [mitochondria] + NADH [mitochondria]
   Genes: ACADS and ECHS1 and HADH and ACAA2

309. Trans-Hex-2-Enoyl Coenzyme A Reductase (reversible) (arm)
   hexanoyl-CoA + NADP+ → pmet_r0791_REV  (mitochondria)
   Genes: PECR or MECR

310. Trans-Hex-2-Enoyl Coenzyme A Reductase (reversible) (No1)
   8.7627e-05 prot_Q9BY49 [extracellular] + pmet_r0791_REV [mitochondria] → (2E)-hexenoyl-CoA [mitochondria] + H+ [mitochondria] + NADPH [mitochondria]
   Genes: PECR

311. Fatty Acid Beta Oxidation (C6:1->C4:0), Mitochondrial (No1)
   (2E)-hexenoyl-CoA [mitochondria] + CoA [mitochondria] + H2O [mitochondria] + NAD+ [mitochondria] + 1.5288e-07 prot_P30084 [extracellular] + 1.5288e-07 prot_Q16836 [extracellular] + 1.5288e-07 prot_P42765 [extracellular] → acetyl-CoA [mitochondria] + butyryl-CoA [mitochondria] + H+ [mitochondria] + NADH [mitochondria]
   Genes: ECHS1 and HADH and ACAA2

312. Trans-Hex-2-Enoyl Coenzyme A Reductase (reversible) (No2)
   2.4802e-06 prot_Q9BV79 [extracellular] + pmet_r0791_REV [mitochondria] → (2E)-hexenoyl-CoA [mitochondria] + H+ [mitochondria] + NADPH [mitochondria]
   Genes: MECR

313. Trans-Hex-2-Enoyl Coenzyme A Reductase (No2)
   0.0016244 prot_Q9BV79 [extracellular] + pmet_r0791 [mitochondria] → hexanoyl-CoA [mitochondria] + NADP+ [mitochondria]
   Genes: MECR

314. Acyl-CoA Oxidase (No2)
   0.0031211 prot_Q15067 [extracellular] + pmet_r1450 [mitochondria] → (2E)-hexenoyl-CoA [mitochondria] + ubiquinol [mitochondria]
   Genes: ACOX1

315. Trans-Oct-2-Enoyl Coenzyme A Reductase (reversible) (No2)
   0.0016244 prot_Q9BV79 [extracellular] + pmet_r0633_REV [mitochondria] → NADP+ [mitochondria] + octanoyl-CoA [mitochondria]
   Genes: MECR

316. Trans-Oct-2-Enoyl Coenzyme A Reductase (No2)
   2.9301e-06 prot_Q9BV79 [extracellular] + pmet_r0633 [mitochondria] → (2E)-octenoyl-CoA [mitochondria] + H+ [mitochondria] + NADPH [mitochondria]
   Genes: MECR

317. Beta Oxidation Fatty Acid (No2)
   6.825e-06 prot_P16219 [extracellular] + pmet_FAOXC161802m [mitochondria] → 4 acetyl-CoA [mitochondria] + 3 FADH2 [mitochondria] + 4 H+ [mitochondria] + 4 NADH [mitochondria] + octanoyl-CoA [mitochondria]
   Genes: ACADS

318. Trans-Hexadec-2-Enoyl Coenzyme A Reductase (reversible) (arm)
   (2E)-hexadecenoyl-CoA + H+ + NADPH → pmet_r0309_REV  (mitochondria)
   Genes: PECR or MECR

319. Trans-Hexadec-2-Enoyl Coenzyme A Reductase (reversible) (No1)
   8.7627e-05 prot_Q9BY49 [extracellular] + pmet_r0309_REV [mitochondria] → NADP+ [mitochondria] + palmitoyl-CoA [mitochondria]
   Genes: PECR

320. Beta Oxidation of Long Chain Fatty Acid (arm)
   7 CoA + 7 FAD + 7 H2O + 7 NAD+ + palmitoyl-CoA → pmet_FAOXC160  (mitochondria)
   Genes: ACADM or ACADS

321. Beta Oxidation of Long Chain Fatty Acid (No1)
   1.4468e-05 prot_P11310 [extracellular] + pmet_FAOXC160 [mitochondria] → 8 acetyl-CoA [mitochondria] + 7 FADH2 [mitochondria] + 7 H+ [mitochondria] + 7 NADH [mitochondria]
   Genes: ACADM

322. Beta Oxidation of Long Chain Fatty Acid (No2)
   6.825e-06 prot_P16219 [extracellular] + pmet_FAOXC160 [mitochondria] → 8 acetyl-CoA [mitochondria] + 7 FADH2 [mitochondria] + 7 H+ [mitochondria] + 7 NADH [mitochondria]
   Genes: ACADS

323. Beta Oxidation of Long Chain Fatty Acid (arm)
   4 CoA + 4 FAD + 4 H2O + 4 NAD+ + palmitoyl-CoA → pmet_FAOXC16080m  (mitochondria)
   Genes: ACADM or ACADS

324. Beta Oxidation of Long Chain Fatty Acid (No1)
   1.4468e-05 prot_P11310 [extracellular] + pmet_FAOXC16080m [mitochondria] → 4 acetyl-CoA [mitochondria] + 4 FADH2 [mitochondria] + 4 H+ [mitochondria] + 4 NADH [mitochondria] + octanoyl-CoA [mitochondria]
   Genes: ACADM

325. Beta Oxidation of Long Chain Fatty Acid (No2)
   6.825e-06 prot_P16219 [extracellular] + pmet_FAOXC16080m [mitochondria] → 4 acetyl-CoA [mitochondria] + 4 FADH2 [mitochondria] + 4 H+ [mitochondria] + 4 NADH [mitochondria] + octanoyl-CoA [mitochondria]
   Genes: ACADS

326. Trans-Hexadec-2-Enoyl Coenzyme A Reductase (arm)
   NADP+ + palmitoyl-CoA → pmet_r0309  (mitochondria)
   Genes: PECR or MECR

327. Trans-Hexadec-2-Enoyl Coenzyme A Reductase (No1)
   8.7627e-05 prot_Q9BY49 [extracellular] + pmet_r0309 [mitochondria] → (2E)-hexadecenoyl-CoA [mitochondria] + H+ [mitochondria] + NADPH [mitochondria]
   Genes: PECR

328. Trans-Hexadec-2-Enoyl Coenzyme A Reductase (No2)
   2.9301e-06 prot_Q9BV79 [extracellular] + pmet_r0309 [mitochondria] → (2E)-hexadecenoyl-CoA [mitochondria] + H+ [mitochondria] + NADPH [mitochondria]
   Genes: MECR

329. Palmitoyl Coenzyme A:Oxygen 2-Oxidoreductase (arm)
   palmitoyl-CoA + ubiquinone → pmet_r0310  (mitochondria)
   Genes: ACADVL or ACOX3 or ACADM or ACOX1

330. Palmitoyl Coenzyme A:Oxygen 2-Oxidoreductase (No1)
   0.00012801 prot_P49748 [extracellular] + pmet_r0310 [mitochondria] → (2E)-hexadecenoyl-CoA [mitochondria] + ubiquinol [mitochondria]
   Genes: ACADVL

331. Palmitoyl Coenzyme A:Oxygen 2-Oxidoreductase (No2)
   3.5613e-06 prot_O15254 [extracellular] + pmet_r0310 [mitochondria] → (2E)-hexadecenoyl-CoA [mitochondria] + ubiquinol [mitochondria]
   Genes: ACOX3

Subsystem: Fatty acid oxidation